Gut microbiome atlas model msp_0475: Steroid hormone biosynthesis
Organism: Prevotella sp. CAG:891 (metagenomic species pangenome msp_0475)
8 reactions.
The model file names no subsystems; reactions are grouped by the subsystem or pathway that their identifiers have in BiGG, VMH, KEGG or MetaCyc, so a group may be only a fragment of its pathway.

1. 3beta-Hydroxyandrost-5-en-17-one 3-sulfate sulfohydrolase (rxn02444), EC 3.1.6.2
   H2O + Dehydroepiandrosterone sulfate -> Sulfate + H+ + DHA  (cytosol)

2. Cholesterol-sulfate sulfohydrolase (rxn14180), EC 3.1.6.2
   Sulfate + Cholesterol <-> H2O + Cholesterol sulfate  (cytosol)

3. Pregnenolone-sulfate sulfohydrolase (rxn14238), EC 3.1.6.2
   Sulfate + Pregnenolone <-> H2O + Pregnenolone sulfate  (cytosol)

4. Estrone 3-sulfate sulfohydrolase (rxn02798), EC 3.1.6.1
   H2O + Estrone 3-sulfate -> Sulfate + H+ + Estrone  (cytosol)

5. Cortolone:NAD+ oxidoreductase (rxn03301), EC 1.1.1.53
   NADH + H+ + Urocortisone -> NAD + Cortolone  (cytosol)

6. Cortol:NAD+ oxidoreductase (rxn03304), EC 1.1.1.53
   NADH + H+ + Urocortisol -> NAD + Cortol  (cytosol)

7. 3alpha,20alpha,21-Trihydroxy-5beta-pregnane-11-one:NAD+ (rxn03313), EC 1.1.1.53
   NADH + H+ + 5beta-Pregnane-3alpha,21-diol-11,20-dione -> NAD + 3alpha,20alpha,21-Trihydroxy-5beta-pregnane-11-one  (cytosol)

8. Pregnanediol:NAD+ oxidoreductase (rxn03316), EC 1.1.1.53
   NADH + H+ + 3alpha-Hydroxy-5beta-pregnane-20-one -> NAD + Diol  (cytosol)